Pyruvate metabolism in Spiroplasma chrysopicola DF-1
Subsystem of KBase model GCF_000400935.1, a genome-scale metabolic model of Spiroplasma chrysopicola DF-1. It holds 5 reactions and 5 genes.
The model file names no subsystems; reactions are grouped by the subsystem or pathway that their identifiers have in BiGG, VMH, KEGG or MetaCyc, so a group may be only a fragment of its pathway.

1. (R)-Lactate:ferricytochrome-c 2-oxidoreductase, EC 1.1.2.4
   2 Cytochrome c3+ + D-Lactate <=> Pyruvate + 2 H+ + 2 Cytochrome c2+  (cytosol)
   Genes: SCHRY_RS04825

2. (R)-Lactate:NAD+ oxidoreductase, EC 1.1.1.28
   NAD + D-Lactate <=> NADH + Pyruvate + H+  (cytosol)
   Genes: SCHRY_RS04825

3. (S)-Lactate:ferricytochrome-c 2-oxidoreductase, EC 1.1.2.3
   2 Cytochrome c3+ + L-Lactate <=> Pyruvate + 2 H+ + 2 Cytochrome c2+  (cytosol)
   Genes: SCHRY_RS01920

4. Acetyl-CoA:formate C-acetyltransferase, EC 2.3.1.54
   Acetyl-CoA + Formate <=> CoA + Pyruvate  (cytosol)
   Genes: (SCHRY_RS03390 and SCHRY_RS03405) or SCHRY_RS03400

5. Pyruvate Oxidase (2)
   H2O + 1.5 O2 + Phosphate + Pyruvate + H+ => CO2 + 2 H2O2 + Acetylphosphate  (cytosol)

Genes: SCHRY_RS04825, SCHRY_RS01920, SCHRY_RS03390, SCHRY_RS03405, SCHRY_RS03400